Pyrimidine metabolism in an organism or community that the file does not name
Subsystem of LF_bin_28_pep (JianfengLiu1/Biohydrogen_GEMs_iMeta), a genome-scale metabolic model of an organism or community that the file does not name. It holds 3 reactions and 1 gene.
The model file names no subsystems; reactions are grouped by the subsystem or pathway that their identifiers have in BiGG, VMH, KEGG or MetaCyc, so a group may be only a fragment of its pathway.

reaction | equation | compartment | EC | gene rule | PMID
DATP:uridine 5'-phosphotransferase | DATP + Uridine -> DADP + H+ + UMP | cytosol | 2.7.1.48 | - | -
DCMP deaminase | DCMP + H2O + H+ -> DUMP + Ammonium | cytosol | 3.5.4.12 | LF_bin_28_GM000018 | -
Pyrimidine-nucleoside phosphorylase (cytosine) | Cytosine + Alpha-D-Ribose 1-phosphate <-> Cytidine + Phosphate | cytosol | 2.4.2.2 | - | -